Terpenoid backbone biosynthesis in Enterococcus faecalis ERV65
Subsystem of AGORA2 Enterococcus faecalis ERV65, a genome-scale metabolic model of Enterococcus faecalis ERV65, version 2.01. It holds 11 reactions and 13 genes.

1. geranylgeranyltranstransferase, EC 2.5.1.81
   2-trans,6-trans,10-trans-geranylgeranyl diphosphate(3-) + Isopentenyl diphosphate => all-trans-Pentaprenyl diphosphate + Diphosphate  (cytosol)
   Genes: (HMPREF1337_RS10445 or HMPREF1337_RS14405) or HMPREF1337_RS14400

2. trans-pentaprenyltranstransferase, EC 2.5.1.90
   Isopentenyl diphosphate + all-trans-Pentaprenyl diphosphate => all-trans-Hexaprenyl diphosphate + Diphosphate  (cytosol)
   Genes: (HMPREF1337_RS14405 or HMPREF1337_RS10445) or HMPREF1337_RS14400

3. trans-hexaprenyltranstransferase, EC 2.5.1.30
   all-trans-Hexaprenyl diphosphate + Isopentenyl diphosphate => all-trans-Heptaprenyl diphosphate + Diphosphate  (cytosol)
   Genes: HMPREF1337_RS14400 and (HMPREF1337_RS10445 or HMPREF1337_RS14405)

4. all-trans-Heptaprenyltransferase, EC 2.5.1.90
   all-trans-Heptaprenyl diphosphate + Isopentenyl diphosphate => all-trans-Octaprenyl diphosphate + Diphosphate  (cytosol)

5. dimethylallyl-diphosphate:leachianone-G 2-dimethylallyltransferase
   Dimethylallyl diphosphate + Leachianone G <=> Diphosphate + Sophoraflavanone G  (cytosol)
   Genes: HMPREF1337_RS10220

6. 2-C-methyl-D-erythritol 4-phosphate cytidylyltransferase, EC 2.7.7.60
   2-C-methyl-D-erythritol 4-phosphate + CTP + H+ => 4-(cytidine 5-diphospho)-2-C-methyl-D-erythritol + Diphosphate  (cytosol)
   Genes: WP_002380521.1 or HMPREF1337_RS10170 or WP_002379609.1

7. 4-(cytidine 5-diphospho)-2-C-methyl-D-erythritol kinase, EC 2.7.1.148
   4-(cytidine 5-diphospho)-2-C-methyl-D-erythritol + ATP => 2-phospho-4-(cytidine 5-diphospho)-2-C-methyl-D-erythritol + ADP + H+  (cytosol)
   Genes: HMPREF1337_RS05775

8. 2-C-methyl-D-erythritol 2,4-cyclodiphosphate synthase, EC 4.6.1.12
   2-phospho-4-(cytidine 5-diphospho)-2-C-methyl-D-erythritol => 2-C-methyl-D-erythritol 2,4-cyclodiphosphate + CMP  (cytosol)
   Genes: WP_002367570.1 or HMPREF1337_RS05730

9. dimethylallyl-diphosphate:naringenin 8-dimethylallyltransferase
   Dimethylallyl diphosphate + Naringenin <=> Flavaprenin + Diphosphate  (cytosol)
   Genes: HMPREF1337_RS14375 or WP_002383158.1

10. S-prenyl-L-cysteine:oxygen oxidoreductase
   H2O + O2 + Prenyl-L-cysteine => L-cysteine + Hydrogen peroxide + Prenal  (cytosol)
   Genes: WP_002357448.1

11. prenyl transferase, EC 2.5.1.30
   Farnesyl diphosphate + 4 Isopentenyl diphosphate => all-trans-Heptaprenyl diphosphate + 4 Diphosphate  (cytosol)

Genes: HMPREF1337_RS05775, HMPREF1337_RS10445, HMPREF1337_RS14405, HMPREF1337_RS14400, HMPREF1337_RS10220, WP_002367570.1, HMPREF1337_RS05730, WP_002380521.1, HMPREF1337_RS10170, WP_002379609.1, HMPREF1337_RS14375, WP_002383158.1, WP_002357448.1